Organism: Bos taurus
Category: Metabolite Pathway / Metabolic
Propagated by homology from SMP0019169

Summary:
A triglyceride (TG, triacylglycerol, TAG, or triacylglyceride) is an ester derived from glycerol and three fatty acids. Triglycerides are the main constituents of body fat in humans and other animals, as well as vegetable fat. They are also present in the blood to enable the bidirectional transference of adipose fat and blood glucose from the liver, and are a major component of human skin oils. (Wikipedia) De novo biosynthesis of triglycerides is also known as the phosphatidic acid pathway, and it is mainly associated with the liver and adipose tissue. All membrane-localized enzymes are coloured dark green in the image. First, dihydroxyacetone phosphate (or glycerone phosphate) from glycolysis is used by the cytosolic enzyme glycerol-3-phosphate dehydrogenase [NAD(+)] to synthesize sn-glycerol 3-phosphate. Second, the mitochondrial outer membrane enzyme glycerol-3-phosphate acyltransferase esterifies an acyl-group to the sn-1 position of sn-glycerol 3-phosphate to form 1-acyl-sn-glycerol 3-phosphate (lysophosphatidic acid or LPA). The next three steps are localized to the endoplasmic reticulum membrane. The enzyme 1-acyl-sn-glycerol-3-phosphate acyltransferase converts LPA into phosphatidic acid (1,2-diacyl-sn-glycerol 3-phosphate) by esterifying an acyl-group to the sn-2 position of the glycerol backbone. Next, magnesium-dependent phosphatidate phosphatase catalyzes the conversion of phosphatidic acid into diacylglycerol. Last, the enzyme diacylglycerol O-acyltransferase synthesizes triacylglycerol from diacylglycerol and a fatty acyl-CoA.

Reactions among these elements:
1. Dihydroxyacetone phosphate + NADH => Glycerol 3-phosphate + NAD; enzyme: Glycerol-3-phosphate dehydrogenase [NAD(+)], cytoplasmic (GPD1)
2. Eicosanoyl-CoA + Glycerol 3-phosphate => Coenzyme A + LysoPA(20:0/0:0); enzyme: Glycerol-3-phosphate acyltransferase (GNPAT)
3. LysoPA(20:0/0:0) + Erucoyl-CoA => Coenzyme A + PA(20:0/22:1(13Z)); enzyme: 1-Acyl-sn-glycerol-3-phosphate acyltransferase (AGPAT1)
4. PA(20:0/22:1(13Z)) + Water => DG(20:0/22:1(13Z)/0:0) + Phosphate; enzyme: Phosphatidate phosphatase
5. DG(20:0/22:1(13Z)/0:0) + γ-Linolenoyl-CoA => TG(20:0/22:1(13Z)/18:3(6Z,9Z,12Z)) + Coenzyme A; enzyme: Diacylglycerol O-acyltransferase

Proteins:
Glycerol-3-phosphate dehydrogenase [NAD(+)], cytoplasmic (GPD1, Q5EA88)

Metabolites:
Coenzyme A; DG(20:0/22:1(13Z)/0:0); Dihydroxyacetone phosphate; Eicosanoyl-CoA; Erucoyl-CoA; Glycerol 3-phosphate; Hydrogen Ion; LysoPA(20:0/0:0); NAD; NADH; PA(20:0/22:1(13Z)); Phosphate; TG(20:0/22:1(13Z)/18:3(6Z,9Z,12Z)); Water; γ-Linolenoyl-CoA

References:
PMID 16305752, PMID 16276094, PMID 11860120, PMID 19393038, PMID 11827942, PMID 12077321

Pathway: De Novo Triacylglycerol Biosynthesis TG(20:0/22:1(13Z)/18:3(6Z,9Z,12Z)) (SMP0152803)